A KEGG organism pathway
Organism: Escherichia coli K-12 BW2952 (Prokaryotes > Bacteria > Enterobacteria > Escherichia)
Genes are placed on KEGG's reference pathway by orthology. The organism may not use every step.

Reaction sequence 1
Step 1: Sulfate <=> Adenylyl sulfate. ATP + Sulfate <=> Diphosphate + Adenylyl sulfate (R00529, EC 2.7.7.4). Catalysed by sulfate adenylyltransferase subunit 1: cysN (BWG_2487); sulfate adenylyltransferase subunit 2: cysD (BWG_2488).
Step 2: Adenylyl sulfate => 3'-Phosphoadenylyl sulfate. ATP + Adenylyl sulfate <=> ADP + 3'-Phosphoadenylyl sulfate (R00509, EC 2.7.1.25). Catalysed by adenylylsulfate kinase: cysC (BWG_2486).
Step 3: 3'-Phosphoadenylyl sulfate => Sulfite. Thioredoxin + 3'-Phosphoadenylyl sulfate <=> Thioredoxin disulfide + Sulfite + Adenosine 3',5'-bisphosphate (R02021, EC 1.8.4.8). Catalysed by phosphoadenosine phosphosulfate reductase: cysH (BWG_2498).
Step 4: Sulfite <=> Hydrogen sulfide. Hydrogen sulfide + 3 NADP+ + 3 H2O <=> Sulfite + 3 NADPH + 3 H+ (R00858, EC 1.8.1.2). Catalysed by sulfite reductase (NADPH) flavoprotein alpha-component: cysJ (BWG_2500); sulfite reductase (NADPH) hemoprotein beta-component: cysI (BWG_2499).

Reaction sequence 2
Step 1: L-Serine => O-Acetyl-L-serine. L-Serine + Acetyl-CoA <=> O-Acetyl-L-serine + CoA (R00586, EC 2.3.1.30). Catalysed by serine O-acetyltransferase: cysE (BWG_3298).
Step 2: O-Acetyl-L-serine + Hydrogen sulfide => L-Cysteine. O-Acetyl-L-serine + Hydrogen sulfide <=> L-Cysteine + Acetate (R00897, EC 2.5.1.47). Catalysed by cysteine synthase: cysK (BWG_2176).

Further reactions
3'-Phosphoadenylyl sulfate => Adenylyl sulfate. 3'-Phosphoadenylyl sulfate + H2O <=> Adenylyl sulfate + Orthophosphate (R00508, EC 3.1.3.7). Catalysed by 3'(2'), 5'-bisphosphate nucleotidase: cysQ (BWG_3925).
O-Succinyl-L-homoserine + Hydrogen sulfide => Succinate + L-Homocysteine. O-Succinyl-L-homoserine + Hydrogen sulfide <=> L-Homocysteine + Succinate (R01288, EC 2.5.1.48). Catalysed by cystathionine gamma-synthase: metB (BWG_3608).
Dimethyl sulfoxide => Dimethyl sulfide. Dimethyl sulfide + Menaquinone + H2O <=> Dimethyl sulfoxide + Menaquinol (R09501, EC 1.8.5.3). Catalysed by anaerobic dimethyl sulfoxide reductase subunit A: dmsA (BWG_0746); anaerobic dimethyl sulfoxide reductase subunit B: dmsB (BWG_0747); anaerobic dimethyl sulfoxide reductase subunit C: dmsC (BWG_0748).
Thiosulfate => Sulfite. Thiosulfate + Cyanide ion <=> Sulfite + Thiocyanate (R01931, EC 2.8.1.1). Catalysed by thiosulfate/3-mercaptopyruvate sulfurtransferase: sseA (BWG_2285); thiosulfate sulfurtransferase: glpE (BWG_3118).
Thiosulfate <=> Hydrogen sulfide + Sulfite. Thiosulfate + Menaquinol <=> Sulfite + Hydrogen sulfide + Menaquinone (R10149, EC 1.8.5.5). Catalysed by thiosulfate reductase cytochrome b subunit: ydhU (BWG_1484).
L-Homoserine => O-Succinyl-L-homoserine. Succinyl-CoA + L-Homoserine <=> CoA + O-Succinyl-L-homoserine (R01777, EC 2.3.1.46). Catalysed by homoserine O-succinyltransferase/O-acetyltransferase: metA (BWG_3669).
Taurine => Sulfite. Taurine + 2-Oxoglutarate + Oxygen <=> Sulfite + Aminoacetaldehyde + Succinate + CO2 (R05320, EC 1.14.11.17). Catalysed by taurine dioxygenase: tauD (BWG_0255).
Alkanesulfonate => Sulfite. Alkanesulfonate + Reduced FMN + Oxygen <=> Aldehyde + FMN + Sulfite + H2O (R07210, EC 1.14.14.5). Catalysed by FMN reductase: ssuE (BWG_0789); alkanesulfonate monooxygenase: ssuD (BWG_0787).
Methanesulfonic acid => Sulfite. Methanesulfonic acid + Reduced FMN + Oxygen <=> FMN + Sulfite + H2O + Formaldehyde (R10206, EC 1.14.14.34, 1.14.14.5). Catalysed by FMN reductase: ssuE; alkanesulfonate monooxygenase: ssuD.

Other genes on the map
cysP (BWG_2187): thiosulfate transporter subunit [K02048]
sbp (BWG_3586): sulfate transporter subunit [K23163]
cysU (BWG_2186): sulfate/thiosulfate transporter subunit [K02046]
cysW (BWG_2185): sulfate/thiosulfate transporter subunit [K02047]
cysA (BWG_2184): sulfate/thiosulfate transporter subunit [K02045; EC 7.3.2.3]
tauA (BWG_0252): taurine transporter subunit [K15551]
tauC (BWG_0254): taurine transporter subunit [K15552]
tauB (BWG_0253): taurine transporter subunit [K10831; EC 7.6.2.7]
ssuA (BWG_0788): alkanesulfonate transporter subunit [K15553]
ssuC (BWG_0786): alkanesulfonate transporter subunit [K15554]
ssuB (BWG_0785): alkanesulfonate transporter subunit [K15555; EC 7.6.2.14]

This pathway is Sulfur metabolism - Escherichia coli K-12 BW2952.
KEGG pathway ebw00920
Class: Metabolism > Energy metabolism

Modules complete in this genome
Cysteine biosynthesis, serine => cysteine (M00021)
Assimilatory sulfate reduction, sulfate => H2S (M00176)
